Ubiquinone and other terpenoid-quinone biosynthesis in Enterococcus faecium VRE 110
Subsystem of AGORA2 Enterococcus faecium VRE 110, a genome-scale metabolic model of Enterococcus faecium VRE 110, version 2.01. It holds 20 reactions and 3 genes.

1. isochorismate synthase (ICHORS), EC 5.4.99.6
   chorismate <=> Isochorismate  (cytosol)

2. 2 succinyl 6 hydroxy 2 4 cyclohexadiene 1 carboxylate synthase (2S6HCC), EC 4.2.99.20, 2.2.1.9
   2-Oxoglutarate + H+ + Isochorismate <=> 2-Succinyl-6-hydroxy-2,4-cyclohexadiene-1-carboxylate + CO2 + Pyruvate  (cytosol)

3. O-succinylbenzoate-CoA synthase (SUCBZS), EC 4.2.1.-
   2-Succinyl-6-hydroxy-2,4-cyclohexadiene-1-carboxylate => H2O + o-Succinylbenzoate  (cytosol)

4. o-succinylbenzoate-CoA ligase (SUCBZL), EC 6.2.1.26
   ATP + CoA + o-Succinylbenzoate => AMP + Diphosphate + O-Succinylbenzoyl-CoA  (cytosol)

5. 1,4-dihydroxy-2-naphthoyl-CoA synthase (DHNAS)
   H+ + O-Succinylbenzoyl-CoA => 1,4-Dihydroxy-2-naphthoyl-CoA + H2O  (cytosol)

6. 1,4-dihydroxy-2-naphthoyl-CoA hydrolase (NCOAH)
   1,4-Dihydroxy-2-naphthoyl-CoA + H2O => CoA + 1,4-Dihydroxy-2-naphthoate + H+  (cytosol)

7. 1,4-dihydroxy-2-naphthoate octaprenyltransferase (DHNAOT)
   1,4-Dihydroxy-2-naphthoate + all-trans-Octaprenyl diphosphate => 2-Demethylmenaquinone 8 + CO2 + H+ + Diphosphate  (cytosol)
   Genes: 1157473.3.737.peg

8. S-adenosylmethione:2-demthylmenaquinone methyltransferase (menaquinone 8) (AMMQT8r)
   2-Demethylmenaquinone 8 + S-Adenosyl-L-methionine <=> S-Adenosyl-L-homocysteine + H+ + Menaquinone 8  (cytosol)

9. S-adenosylmethione,2-demthylmenaquinone methyltransferase (menaquinone 7) (AMMQT72)
   S-Adenosyl-L-homocysteine + Menaquinol 7 + NADP+ => 2-Demethylmenaquinone 7 + S-Adenosyl-L-methionine + NADPH  (cytosol)

10. 1,4-dihydroxy-2-naphthoate polyprenyltransferase (DHNAOT7), EC 2.5.1.74
   2-Demethylmenaquinone 7 + CO2 + NADH + Diphosphate => 1,4-Dihydroxy-2-naphthoate + all-trans-Heptaprenyl diphosphate + NAD+  (cytosol)

11. 1,4-dihydroxy-2-naphthoate octaprenyltransferase (DHNAOT4), EC 2.5.1.74
   1,4-Dihydroxy-2-naphthoate + H+ + all-trans-Octaprenyl diphosphate => 2-Demethylmenaquinol 8 + CO2 + Diphosphate  (cytosol)

12. S-adenosylmethione:2-demthylmenaquinole methyltransferase (menaquinone 8) (AMMQLT8), EC 2.1.1.163
   2-Demethylmenaquinol 8 + S-Adenosyl-L-methionine => S-Adenosyl-L-homocysteine + H+ + Menaquinol 8  (cytosol)

13. 3-Dimethylubiquinonol 3-methyltransferase (DMQMT), EC 2.1.1.64
   2-Octaprenyl-3-methyl-5-hydroxy-6-methoxy-1,4-benzoquinol + S-Adenosyl-L-methionine => S-Adenosyl-L-homocysteine + H+ + Ubiquinol-8  (cytosol)

14. 2-Octaprenyl-6-methoxy-benzoquinol methylase (OMBZLM), EC 2.1.1.201
   2-Octaprenyl-6-methoxy-1,4-benzoquinol + S-Adenosyl-L-methionine => 2-Octaprenyl-3-methyl-6-methoxy- 1,4-benzoquinol + S-Adenosyl-L-homocysteine + H+  (cytosol)

15. 2-Octaprenyl-3-methyl-6-methoxy-1,4-benzoquinol hydroxylase (anaerobic) (OMMBLHX3), EC 1.14.13.-
   2-Octaprenyl-3-methyl-6-methoxy- 1,4-benzoquinol + 2 ATP + 3 H2O + NAD+ => 2-Octaprenyl-3-methyl-5-hydroxy-6-methoxy-1,4-benzoquinol + 2 ADP + 3 H+ + NADH + 2 phosphate  (cytosol)

16. naphthoate synthase (NPHS), EC 4.1.3.36
   O-Succinylbenzoyl-CoA => CoA + 1,4-Dihydroxy-2-naphthoate  (cytosol)

17. 2-succinyl-5-enolpyruvyl-6-hydroxy-3-cyclohexene-1-carboxylic-acid synthase (SEPHCHS), EC 2.2.1.9
   2-Oxoglutarate + H+ + Isochorismate => 2-Succinyl-5-enolpyruvyl-6-hydroxy-3-cyclohexene-1-carboxylate + CO2  (cytosol)
   Genes: 1157473.3.1358.peg

18. 2-octaprenyl-6-methoxyphenol hydroxylase (anaerobic) (OMPHHX3), EC 1.14.13.-
   2-Octaprenyl-6-methoxyphenol + 2 ATP + 3 H2O + NAD+ => 2-Octaprenyl-6-methoxy-1,4-benzoquinol + 2 ADP + 3 H+ + NADH + 2 phosphate  (cytosol)

19. Octaprenyl-hydroxybenzoate decarboxylase (OPHBDC), EC 4.1.1.-
   3-Octaprenyl-4-hydroxybenzoate + H+ => 2-Octaprenylphenol + CO2  (cytosol)
   Genes: 1157473.3.305_6.peg

20. 2-Octaprenylphenol hydroxylase (anaerobic) (OPHHX3)
   2-Octaprenylphenol + 2 ATP + 3 H2O + NAD+ => 2-Octaprenyl-6-hydroxyphenol + 2 ADP + 3 H+ + NADH + 2 phosphate  (cytosol)

Genes: 1157473.3.737.peg, 1157473.3.305_6.peg, 1157473.3.1358.peg